E. coli iJR904 (bioasp/meneco-pp): Arginine and proline metabolism
Organism: an organism or community that the file does not name
37 reactions.
The model file names no subsystems; reactions are grouped by the subsystem or pathway that their identifiers have in BiGG, VMH, KEGG or MetaCyc, so a group may be only a fragment of its pathway.

1. Acetylornithine deacetylase, EC 3.5.1.14, 3.5.1.16
   N2-Acetyl-L-ornithine + H2O => Acetate + Ornithine  (cytosol)

2. Ornithine carbamoyltransferase, EC 2.1.3.3
   Carbamoyl phosphate + Ornithine <=> H+ + citr-L + Phosphate  (cytosol)

3. Argininosuccinate synthase, EC 6.3.4.5
   asp-L + ATP C10H12N5O13P3 + citr-L => H+ + Diphosphate + N(omega)-(L-Arginino)succinate + AMP C10H12N5O7P  (cytosol)

4. Argininosuccinate lyase, EC 4.3.2.1
   N(omega)-(L-Arginino)succinate <=> arg-L + Fumarate  (cytosol)

5. Arginine decarboxylase, EC 4.1.1.19
   arg-L + H+ => CO2 + Agmatine  (cytosol)

6. Agmatinase, EC 3.5.3.11
   Agmatine + H2O => Urea CH4N2O + Putrescine  (cytosol)

7. Putrescine Transaminase, EC 2.6.1.29, 2.6.1.82
   2-Oxoglutarate + Putrescine => glu-L + 4-Aminobutanal  (cytosol)

8. Aminobutyraldehyde dehydrogenase, EC 1.2.1.-, 1.2.1.19, 1.2.1.3
   4-Aminobutanal + H2O + Nicotinamide adenine dinucleotide => 2 H+ + 4-Aminobutanoate + Nicotinamide adenine dinucleotide - reduced  (cytosol)

9. 4-aminobutyrate transaminase, EC 2.6.1.19
   4-Aminobutanoate + 2-Oxoglutarate => glu-L + Succinic semialdehyde  (cytosol)

10. N-acetylglutamate synthase, EC 2.3.1.1
   Acetyl-CoA + glu-L => H+ + N-Acetyl-L-glutamate + Coenzyme A  (cytosol)

11. Acetylglutamate kinase, EC 2.7.2.8
   N-Acetyl-L-glutamate + ATP C10H12N5O13P3 => ADP C10H12N5O10P2 + N-Acetyl-L-glutamyl 5-phosphate  (cytosol)

12. N-acetyl-g-glutamyl-phosphate reductase, EC 1.2.1.38
   N-Acetyl-L-glutamate 5-semialdehyde + Nicotinamide adenine dinucleotide phosphate + Phosphate <=> H+ + Nicotinamide adenine dinucleotide phosphate - reduced + N-Acetyl-L-glutamyl 5-phosphate  (cytosol)

13. Acetylornithine transaminase, EC 2.6.1.11
   N2-Acetyl-L-ornithine + 2-Oxoglutarate <=> glu-L + N-Acetyl-L-glutamate 5-semialdehyde  (cytosol)

14. N-acetylornithine deacetylase
   N-Acetyl-L-glutamate 5-semialdehyde + H2O => L-Glutamate 5-semialdehyde + Acetate  (cytosol)

15. L-glutamate 5-semialdehyde dehydratase (spontaneous)
   L-Glutamate 5-semialdehyde => H+ + H2O + 1-Pyrroline-5-carboxylate  (cytosol)

16. 1-pyrroline-5-carboxylate dehydrogenase, EC 1.2.1.88, 1.5.1.12
   1-Pyrroline-5-carboxylate + 2 H2O + Nicotinamide adenine dinucleotide => H+ + glu-L + Nicotinamide adenine dinucleotide - reduced  (cytosol)

17. Glutamate 5-kinase, EC 2.7.2.11
   ATP C10H12N5O13P3 + glu-L => ADP C10H12N5O10P2 + L-Glutamate 5-phosphate  (cytosol)

18. Glutamate-5-semialdehyde dehydrogenase, EC 1.2.1.41
   L-Glutamate 5-phosphate + H+ + Nicotinamide adenine dinucleotide phosphate - reduced => L-Glutamate 5-semialdehyde + Nicotinamide adenine dinucleotide phosphate + Phosphate  (cytosol)

19. Pyrroline-5-carboxylate reductase, EC 1.5.1.2
   1-Pyrroline-5-carboxylate + 2 H+ + Nicotinamide adenine dinucleotide phosphate - reduced => pro-L + Nicotinamide adenine dinucleotide phosphate  (cytosol)

20. Proline dehydrogenase, EC 1.5.-.-, 1.5.99.8
   Flavin adenine dinucleotide oxidized + pro-L => H+ + Flavin adenine dinucleotide reduced + 1-Pyrroline-5-carboxylate  (cytosol)

21. Gamma-hydroxybutyrate dehydrogenase (NADH), EC 1.1.1.61
   H+ + Nicotinamide adenine dinucleotide - reduced + Succinic semialdehyde <=> Nicotinamide adenine dinucleotide + Gamma-hydroxybutyrate  (cytosol)

22. Succinate-semialdehyde dehydrogenase (NAD), EC 1.2.1.16, 1.2.1.24
   H2O + Nicotinamide adenine dinucleotide + Succinic semialdehyde => Succinate + 2 H+ + Nicotinamide adenine dinucleotide - reduced  (cytosol)

23. Succinate-semialdehyde dehydrogenase (NADP), EC 1.2.1.16, 1.2.1.79
   H2O + Nicotinamide adenine dinucleotide phosphate + Succinic semialdehyde => Succinate + 2 H+ + Nicotinamide adenine dinucleotide phosphate - reduced  (cytosol)

24. Spermidine synthase, EC 2.5.1.16
   S-Adenosylmethioninamine + Putrescine => H+ + 5-Methylthioadenosine + Spermidine  (cytosol)

25. Methylthioadenosine nucleosidase, EC 3.2.2.16, 3.2.2.9
   5-Methylthioadenosine + H2O => Adenine + 5-Methylthio-D-ribose  (cytosol)

26. Glutathionylspermidine synthetase, EC 6.3.1.8, 6.3.1.9
   ATP C10H12N5O13P3 + Reduced glutathione + Spermidine => ADP C10H12N5O10P2 + H+ + Glutathionylspermidine + Phosphate  (cytosol)

27. Glutathionylspermidine amidase, EC 3.5.1.-, 3.5.1.78
   Glutathionylspermidine + H2O => Reduced glutathione + Spermidine  (cytosol)

28. Spermidine acetyltransferase, EC 2.3.1.57
   Acetyl-CoA + Spermidine => H+ + N1-Acetylspermidine + Coenzyme A  (cytosol)

29. Spermidine acetyltransferase (N8), EC 2.3.1.57, 2.6.1.29
   Acetyl-CoA + Spermidine => H+ + N8-Acetylspermidine + Coenzyme A  (cytosol)

30. Arginine succinyltransferase, EC 2.3.1.109
   arg-L + Succinyl-CoA => N2-Succinyl-L-arginine + H+ + Coenzyme A  (cytosol)

31. Succinylarginine dihydrolase, EC 3.5.3.23
   2 H+ + 2 H2O + N2-Succinyl-L-arginine => N2-Succinyl-L-ornithine + CO2 + 2 Ammonium  (cytosol)

32. Ornithine Decarboxylase, EC 4.1.1.17
   H+ + Ornithine => Putrescine + CO2  (cytosol)

33. Adenosylmethionine decarboxylase, EC 4.1.1.50
   S-Adenosyl-L-methionine + H+ => CO2 + S-Adenosylmethioninamine  (cytosol)

34. Aminopeptidase (pro-gly)
   H2O + L-Prolinylglycine => pro-L + Glycine  (cytosol)

35. Arginine decarboxylase, EC 4.1.1.19
   arg-L + H+ => Agmatine + CO2  (periplasm)

36. Succinylglutamic semialdehyde dehydrogenase, EC 1.2.1.71
   H2O + Nicotinamide adenine dinucleotide + N2-Succinyl-L-glutamate 5-semialdehyde => 2 H+ + N2-Succinyl-L-glutamate + Nicotinamide adenine dinucleotide - reduced  (cytosol)

37. Succinylglutamate desuccinylase, EC 3.5.1.96
   H2O + N2-Succinyl-L-glutamate => Succinate + glu-L  (cytosol)